One subsystem of AGORA2 Escherichia coli KTE4, a genome-scale metabolic model of Escherichia coli KTE4, version 2.01: 8 reactions and 21 genes.

1. 3, 4-Dihydroxyphenylethyleneglycol:NAD+ Oxidoreductase, EC 1.1.1.1
   3,4-Dihydroxymandelaldehyde + H+ + NADH <=> 3,4-Dihydroxyphenylethyleneglycol + NAD+  (cytosol)
   Genes: WCC_RS02630 or WP_000135343.1 or WP_001058819.1 or WP_000234743.1 or WCC_RS16015 or WP_000737377.1 or WCC_RS19060 or WP_000645197.1 or WCC_RS20505 or WCC_RS00160 or WCC_RS04095 or WP_001350789.1 or WCC_RS14880

2. Arogenate dehydrogenase (NAD+), EC 1.3.1.43
   L-Arogenate + NAD+ <=> CO2 + NADH + L-tyrosine  (cytosol)
   Genes: 1169325.3.2974_10_23.peg

3. 2-iminoacetate synthase
   S-Adenosyl-L-methionine + NADPH + L-tyrosine <=> 5-Deoxyadenosine + H+ + Iminoglycine + L-methionine + NADP+ + p-Cresol  (cytosol)
   Genes: 1169325.3.4558.peg

4. Tyrosine Transaminase, EC 2.6.1.1, 2.6.1.5, 2.6.1.57, 2.6.1.9
   2-Oxoglutarate + L-tyrosine <=> 3-(4-hydroxyphenyl)pyruvate + L-glutamate  (cytosol)
   Genes: 1169325.3.1255_21.peg or 1169325.3.2391_20.peg or 1169325.3.4638_16.peg

5. 4-Hydroxyphenylpyruvate:oxygen oxidoreductase (decarboxylating)
   2 3-(4-hydroxyphenyl)pyruvate + O2 => 2 4-hydroxyphenylacetate + 2 CO2  (cytosol)
   Genes: WP_000815373.1

6. 3-Maleylpyruvate cis-trans-isomerase
   Maleylpyruvate <=> 3-Fumarylpyruvate  (cytosol)
   Genes: WP_000861334.1

7. prephenate dehydrogenase, EC 1.3.1.12
   NAD+ + Prephenate => 3-(4-hydroxyphenyl)pyruvate + CO2 + NADH  (cytosol)
   Genes: 1169325.3.2974_10_23.peg

8. PrephenateNADP+ oxidoreductase(decarboxylating), EC 1.3.1.13
   NADP+ + Prephenate => 3-(4-hydroxyphenyl)pyruvate + CO2 + NADPH  (cytosol)
   Genes: WCC_RS09580

Genes: 1169325.3.4558.peg, WCC_RS02630, WP_000135343.1, WP_001058819.1, WP_000234743.1, WCC_RS16015, WP_000737377.1, WCC_RS19060, WP_000645197.1, WCC_RS20505, WCC_RS00160, WCC_RS04095, WP_001350789.1, WCC_RS14880, WP_000815373.1, 1169325.3.2974_10_23.peg, WP_000861334.1, WCC_RS09580, 1169325.3.1255_21.peg, 1169325.3.2391_20.peg, 1169325.3.4638_16.peg

Subsystem: Tyrosine metabolism